BiGGr 562_58452: Metabolite Repair
Organism: Escherichia coli (genome 562.58452)
8 reactions and 2 genes.
The model file names no subsystems; reactions are grouped by the subsystem or pathway that their identifiers have in BiGG, VMH, KEGG or MetaCyc, so a group may be only a fragment of its pathway.

reaction | equation | compartment | EC | gene rule | PMID
NADPHXD: NADPHX dehydratase | ADP(3-) + (S)-NADPHX(4-) => adenosine 5'-monophosphate(2-) + hydron + NADPH(4-) + phosphate | cytosol | - | OKBOCJPD_03951 | -
NADPHHR: NADPH hydratase | H2O + NADPH(4-) => (R)-NADPHX(4-) | cytosol | - | OKBOCJPD_01912 | -
NADPHXE: NADPHX epimerase | (R)-NADPHX(4-) <=> (S)-NADPHX(4-) | cytosol | - | OKBOCJPD_03951 | -
NADPHHS: NADPH hydratase | H2O + NADPH(4-) => (S)-NADPHX(4-) | cytosol | - | OKBOCJPD_01912 | -
NADHHR: NADH hydratase | H2O + NADH(2-) => (R)-NADHX(2-) | cytosol | - | OKBOCJPD_01912 | -
NADHXE: NADHX epimerase | (S)-NADHX(2-) <=> (R)-NADHX(2-) | cytosol | - | OKBOCJPD_03951 | -
NADHXD: NADHX dehydratase | ADP(3-) + (S)-NADHX(2-) => adenosine 5'-monophosphate(2-) + hydron + NADH(2-) + phosphate | cytosol | - | OKBOCJPD_03951 | -
NADHHS: NADH hydratase | H2O + NADH(2-) => (S)-NADHX(2-) | cytosol | - | OKBOCJPD_01912 | -